One subsystem of universal_model_io (krotlkpt/D_glgC_FBA), a genome-scale metabolic model of an organism or community that the file does not name: 37 reactions.
The model file names no subsystems; reactions are grouped by the subsystem or pathway that their identifiers have in BiGG, VMH, KEGG or MetaCyc, so a group may be only a fragment of its pathway.

1. [acyl-carrier-protein] phosphodiesterase, EC 3.1.4.14
   Acyl carrier protein + H2O => Apoprotein + H+ + Pantetheine 4'-phosphate  (cytosol)

2. 2-phospho-L-lactate synthase
   GTP C10H12N5O14P3 + L-Lactate => 2-phospho-L-lactate + GDP C10H12N5O11P2 + H+  (cytosol)

3. LPPG synthetase, EC 2.7.7.68
   2-phospho-L-lactate + GTP C10H12N5O14P3 + H+ => Lactyl-(2)-diphospho-(5')-guanosine + Diphosphate  (cytosol)
   Rhea http://identifiers.org/rhea/30522

4. LPPG:Fo 2-phospho-L-lactate transferase, EC 2.7.8.28
   7,8-didemethyl-8-hydroxy-5-deazariboflavin + Lactyl-(2)-diphospho-(5')-guanosine => Coenzyme ferredoxin 420-0 + GMP C10H12N5O8P + H+  (cytosol)
   Rhea http://identifiers.org/rhea/27513

5. GF4GL 0, EC 6.3.2.31
   Coenzyme ferredoxin 420-0 + L-Glutamate + GTP C10H12N5O14P3 => Coenzyme ferredoxin 420-1 + GDP C10H12N5O11P2 + H+ + Phosphate  (cytosol)
   Rhea http://identifiers.org/rhea/30558

6. GF4GL 1, EC 6.3.2.34
   Coenzyme ferredoxin 420-1 + L-Glutamate + GTP C10H12N5O14P3 => Coenzyme ferredoxin 420-2 (oxidized) + GDP C10H12N5O11P2 + H+ + Phosphate  (cytosol)
   Rhea http://identifiers.org/rhea/30526

7. CF3Sa, EC 2.7.7.
   ATP C10H12N5O13P3 + Coenzyme ferredoxin 420-2 (oxidized) => Coenzyme F390 (adenosine) + Diphosphate  (cytosol)

8. CF3Ha
   Coenzyme F390 (adenosine) + H2O => AMP C10H12N5O7P + Coenzyme ferredoxin 420-2 (oxidized) + H+  (cytosol)

9. CF3Sg, EC 2.7.7.
   Coenzyme ferredoxin 420-2 (oxidized) + GTP C10H12N5O14P3 => Coenzyme F390 (guanosine) + Diphosphate  (cytosol)

10. CF3Hg
   Coenzyme F390 (guanosine) + H2O => Coenzyme ferredoxin 420-2 (oxidized) + GMP C10H12N5O8P + H+  (cytosol)

11. IPDDI3y
   Coenzyme ferredoxin 420-2 (oxidized) + H+ + Isopentenyl diphosphate + Nicotinamide adenine dinucleotide phosphate - reduced => Dimethylallyl diphosphate + Coenzyme ferredoxin 420-2 (reduced) + Nicotinamide adenine dinucleotide phosphate  (cytosol)

12. GF4GL 2
   Coenzyme ferredoxin 420-2 (oxidized) + L-Glutamate + GTP C10H12N5O14P3 => Coenzyme ferredoxin 420-3 + GDP C10H12N5O11P2 + H+ + Phosphate  (cytosol)

13. GF4GL 3
   Coenzyme ferredoxin 420-3 + L-Glutamate + GTP C10H12N5O14P3 => Coenzyme ferredoxin 420-4 + GDP C10H12N5O11P2 + H+ + Phosphate  (cytosol)

14. GF4GL 4
   Coenzyme ferredoxin 420-4 + L-Glutamate + GTP C10H12N5O14P3 => Coenzyme ferredoxin 420-5 + GDP C10H12N5O11P2 + H+ + Phosphate  (cytosol)

15. GF4GL 5
   Coenzyme ferredoxin 420-5 + L-Glutamate + GTP C10H12N5O14P3 => Coenzyme ferredoxin 420-6 + GDP C10H12N5O11P2 + H+ + Phosphate  (cytosol)

16. GF4GL 6
   Coenzyme ferredoxin 420-6 + L-Glutamate + GTP C10H12N5O14P3 => Coenzyme ferredoxin 420-7 + GDP C10H12N5O11P2 + H+ + Phosphate  (cytosol)

17. IPDDI3x
   Coenzyme ferredoxin 420-2 (oxidized) + H+ + Isopentenyl diphosphate + Nicotinamide adenine dinucleotide - reduced => Dimethylallyl diphosphate + Coenzyme ferredoxin 420-2 (reduced) + Nicotinamide adenine dinucleotide  (cytosol)

18. 5HBZIDS
   Riboflavin C17H20N4O6 => 5-hydroxybenzimidazole + Unknown riboflavin degradation product  (cytosol)

19. NN5HBPRT
   5-hydroxybenzimidazole + Nicotinate D-ribonucleotide => N1-(5-Phospho-alpha-D-ribosyl)-5-hydroxybenzimidazole + H+ + Nicotinate  (cytosol)

20. RZ5PP2
   N1-(5-Phospho-alpha-D-ribosyl)-5-hydroxybenzimidazole + H2O => Phosphate + N1-(alpha-D-ribosyl)-5-hydroxybenzimidazole  (cytosol)

21. ADOCBLS2
   Adenosine-GDP-cobinamide + N1-(alpha-D-ribosyl)-5-hydroxybenzimidazole => Adenosylcobalamin-HBI + GMP C10H12N5O8P + H+  (cytosol)

22. CBLAT2
   ATP C10H12N5O13P3 + Cob(I)alamin-HBI + H+ => Adenosylcobalamin-HBI + Inorganic triphosphate  (cytosol)

23. CBLD
   Cob(I)alamin => Cobinamide + Unknown degradation product of cbl1 for adocbl-HBI synthesis  (cytosol)

24. DMHDRFS
   3-(4-Hydroxyphenyl)pyruvate + 4-(1-D-Ribitylamino)-5-aminouracil + H2O + 2 Nicotinamide adenine dinucleotide phosphate => 7,8-didemethyl-8-hydroxy-5-deazariboflavin + 2 H+ + 2 Nicotinamide adenine dinucleotide phosphate - reduced + Ammonium + Oxalate  (cytosol)

25. MNXR85327, EC 3.5.1.90
   Adenosyl cobinamide + H2O => Adenosyl-cobyric acid + 1-Aminopropan-2-ol  (cytosol)

26. APPLP
   1-Aminopropan-2-ol + ATP C10H12N5O13P3 => ADP C10H12N5O10P2 + D-1-Aminopropan-2-ol O-phosphate + H+  (cytosol)

27. F430S1
   2 ATP C10H12N5O13P3 + Dihydrosirohydrochlorin + 2 L-Glutamine + 2 H2O + Nickel => 2 ADP C10H12N5O10P2 + Coenzyme F390 precursor 1 + 2 L-Glutamate + 5 H+ + 2 Phosphate  (cytosol)

28. F430S2
   Coenzyme F390 precursor 1 + 2 H+ + Nicotinamide adenine dinucleotide - reduced => Coenzyme F430 precursor 2 + Nicotinamide adenine dinucleotide  (cytosol)

29. F430S3
   Coenzyme F430 precursor 2 + H+ + Nicotinamide adenine dinucleotide - reduced => Coenzyme f430 precursor 3 + Nicotinamide adenine dinucleotide  (cytosol)

30. F430S4
   Coenzyme f430 precursor 3 => 15,17-seco-F430-17-acid  (cytosol)

31. F430S5
   H+ + 15,17-seco-F430-17-acid => Coenzyme F430 + H2O  (cytosol)

32. TAPTPP
   H2O + Triaminopyrimidine triphosphate => 2 5 Diamino 6 hydroxy 4 5 phosphoribosylamino pyrimidine C9H14N5O8P + H+ + Diphosphate  (cytosol)

33. DROPPRx
   2 5 Diamino 6 hydroxy 4 5 phosphoribosylamino pyrimidine C9H14N5O8P + H+ + Nicotinamide adenine dinucleotide - reduced => 2 5 diamino 6 ribitylamino 4 3H pyrimidinone 5 phosphate C9H16N5O8P + Nicotinamide adenine dinucleotide  (cytosol)

34. MDHi2, EC 1.1.1.299, 1.1.1.37
   H+ + Nicotinamide adenine dinucleotide - reduced + Oxaloacetate => L-Malate + Nicotinamide adenine dinucleotide  (cytosol)
   Rhea http://identifiers.org/rhea/21435

35. MDHy, EC 1.1.1.299, 1.1.1.82
   L-Malate + Nicotinamide adenine dinucleotide phosphate => H+ + Nicotinamide adenine dinucleotide phosphate - reduced + Oxaloacetate  (cytosol)
   Rhea http://identifiers.org/rhea/10827

36. SLDxi2, EC 1.1.1.310
   3-Sulfopyruvate + H+ + Nicotinamide adenine dinucleotide - reduced => Nicotinamide adenine dinucleotide + Sl L c  (cytosol)
   Rhea http://identifiers.org/rhea/28197

37. SLDy, EC 1.1.1.272
   Nicotinamide adenine dinucleotide phosphate + Sl L c => 3-Sulfopyruvate + H+ + Nicotinamide adenine dinucleotide phosphate - reduced  (cytosol)

Subsystem: Vitamins & Cofactor Biosynthesis